Streptococcus pneumoniae D39 Genome-Scale Metabolic Model (khoa-yelo/StrPne): Glycolysis / Gluconeogenesis
Organism: Streptococcus pneumoniae D39
17 reactions and 22 genes.
The model file names no subsystems; reactions are grouped by the subsystem or pathway that their identifiers have in BiGG, VMH, KEGG or MetaCyc, so a group may be only a fragment of its pathway.

1. hexokinase (D-glucose:ATP) (HEX1), EC 2.7.1.2
   ATP + D-Glucose => ADP + H+ + D-Glucose 6-phosphate  (cytosol)
   Genes: SPD_0580

2. glucose-6-phosphate isomerase (PGI), EC 5.3.1.9
   D-Glucose 6-phosphate <=> D-Fructose 6-phosphate  (cytosol)
   Genes: SPD_1897

3. 6-phosphofructokinase (PFK), EC 2.7.1.11
   ATP + D-Fructose 6-phosphate => D-Fructose 1,6-bisphosphate + ADP + H+  (cytosol)
   Genes: SPD_0789

4. fructose-bisphosphate aldolase (FBA), EC 4.1.2.13
   D-Fructose 1,6-bisphosphate <=> Dihydroxyacetone phosphate + Glyceraldehyde 3-phosphate  (cytosol)
   Genes: SPD_0526

5. triosephosphate isomerase (TPI), EC 5.3.1.1
   Dihydroxyacetone phosphate <=> Glyceraldehyde 3-phosphate  (cytosol)
   Genes: SPD_1404

6. glyceraldehyde-3-phosphate dehydrogenase (GAPD), EC 1.2.1.12
   Nicotinamide adenine dinucleotide + Phosphate + Glyceraldehyde 3-phosphate <=> 3-Phospho-D-glyceroyl phosphate + Nicotinamide adenine dinucleotide - reduced + H+  (cytosol)
   Genes: SPD_1823

7. phosphoglycerate kinase (PGK), EC 2.7.2.3
   3-Phospho-D-glycerate + ATP <=> 3-Phospho-D-glyceroyl phosphate + ADP  (cytosol)
   Genes: SPD_0445

8. phosphoglycerate mutase (PGM), EC 5.4.2.11, 5.4.2.12
   D-Glycerate 2-phosphate <=> 3-Phospho-D-glycerate  (cytosol)
   Genes: SPD_1468 or SPD_0222 or SPD_0870

9. enolase (ENO), EC 4.2.1.11
   D-Glycerate 2-phosphate <=> H2O + Phosphoenolpyruvate  (cytosol)
   Genes: SPD_1012

10. pyruvate kinase (PYK), EC 2.7.1.40
   ADP + H+ + Phosphoenolpyruvate => ATP + Pyruvate  (cytosol)
   Genes: SPD_0790

11. pyruvate dehydrogenase (PDH), EC 1.2.4.1, 2.3.1.12, 1.8.1.4
   Coenzyme A + Nicotinamide adenine dinucleotide + Pyruvate => Acetyl-CoA + CO2 + Nicotinamide adenine dinucleotide - reduced  (cytosol)
   Genes: SPD_1027 and SPD_1028 and SPD_1026 and SPD_1025

12. L-lactate dehydrogenase (LDH_L), EC 1.1.1.27
   L-Lactate + Nicotinamide adenine dinucleotide <=> H+ + Nicotinamide adenine dinucleotide - reduced + Pyruvate  (cytosol)
   Genes: SPD_1078

13. dihydrolipoamide dehydrogenase (GCCc), EC 1.8.1.4
   dihydroLipoylprotein + Nicotinamide adenine dinucleotide => Lipoylprotein + H+ + Nicotinamide adenine dinucleotide - reduced  (cytosol)
   Genes: SPD_1025

14. glucose-1-phosphate adenylyltransferase (GLGC), EC 2.7.7.27
   ATP + D-Glucose 1-phosphate + H+ => ADPglucose + Diphosphate  (cytosol)
   Genes: SPD_1006 or SPD_1007

15. glycogen/starch synthases, ADP-glucose type (GLCS1), EC 2.4.1.21
   ADPglucose => Glycogen + ADP + H+  (cytosol)
   Genes: SPD_1008

16. 1,4-alpha-glucan branching enzyme (GLBRAN2), EC 2.4.1.18
   Glycogen => branching glycogen  (cytosol)
   Genes: SPD_1005

17. maltodextrin phosphorylase (GLCP2), EC 2.4.1.1
   branching glycogen + Phosphate => D-Glucose 1-phosphate  (cytosol)
   Genes: SPD_1932

Genes: SPD_0580, SPD_1897, SPD_0789, SPD_0526, SPD_1404, SPD_1823, SPD_0445, SPD_1468, SPD_0222, SPD_0870, SPD_1012, SPD_0790, SPD_1027, SPD_1028, SPD_1026, SPD_1025, SPD_1078, SPD_1006, SPD_1007, SPD_1008, SPD_1932, SPD_1005